One subsystem of AGORA2 Salmonella enterica subsp enterica serovar Newport str CVM 22425, a genome-scale metabolic model of Salmonella enterica subsp enterica serovar Newport str CVM 22425, version 2.01: 4 reactions and 4 genes.

1. NADH:hydroxylamine oxidoreductase
   H2O + NAD+ + Ammonium <=> 2 H+ + Hydroxylamine + NADH  (cytosol)
   Genes: SEEN425_RS03930 or WP_000458785.1

2. nitric oxide dioxygenase, EC 1.14.12.17
   NADH + 2 Nitric oxide + 2 O2 => H+ + NAD+ + 2 Nitrate  (cytosol)
   Genes: 796730.3.526_88.peg

3. nitric oxide dioxygenase, EC 1.14.12.17
   NADPH + 2 Nitric oxide + 2 O2 => H+ + NADP+ + 2 Nitrate  (cytosol)
   Genes: 796730.3.526_88.peg

4. Ureidoglycolate hydrolase, EC 3.5.3.19
   H2O + 2 H+ + (-)-Ureidoglycolate => CO2 + glyoxylate + 2 Ammonium  (cytosol)
   Genes: SEEN425_RS01590

Genes: SEEN425_RS03930, WP_000458785.1, 796730.3.526_88.peg, SEEN425_RS01590

Subsystem: Nitrogen metabolism